# Biosynthesis of secondary metabolites - Mesorhizobium onobrychidis (part 3 of 3)
KEGG pathway moh01110
Organism: Mesorhizobium onobrychidis (Prokaryotes > Bacteria > Alphaproteobacteria > Mesorhizobium)
Projected from a reference pathway through KEGG orthologs, so not all of it need apply to this organism.

Further reactions:
sn-Glycerol 3-phosphate <=> Glycerone phosphate. sn-Glycerol 3-phosphate + FAD <=> Glycerone phosphate + FADH2 (R00848, EC 1.1.5.3). Catalysed by glycerol-3-phosphate dehydrogenase: IHQ72_10585, glpD (IHQ72_20425), IHQ72_28390.
sn-Glycerol 3-phosphate <=> 1-Acyl-sn-glycerol 3-phosphate. Acyl phosphate + sn-Glycerol 3-phosphate <=> 1-Acyl-sn-glycerol 3-phosphate + Orthophosphate (R12241, EC 2.3.1.275). Catalysed by acyl phosphate:glycerol-3-phosphate acyltransferase: plsY (IHQ72_20505).
D-Ribulose 5-phosphate <=> D-Xylulose 5-phosphate (R01529, EC 5.1.3.1). Catalysed by ribulose-phosphate 3-epimerase: IHQ72_03075, IHQ72_06935, IHQ72_13720.
2-Polyprenyl-6-methoxyphenol <=> 2-Polyprenyl-6-methoxy-1,4-benzoquinone. 2-Polyprenyl-6-methoxyphenol + Oxygen <=> 2-Polyprenyl-6-methoxy-1,4-benzoquinone + H2O (R08773, EC 1.14.13.-). Catalysed by 2-octaprenyl-6-methoxyphenol hydroxylase: IHQ72_04620, IHQ72_21525.
2-Polyprenyl-6-methoxy-1,4-benzoquinone <=> 2-Polyprenyl-3-methyl-6-methoxy-1,4-benzoquinone. 2-Polyprenyl-6-methoxy-1,4-benzoquinone + S-Adenosyl-L-methionine <=> 2-Polyprenyl-3-methyl-6-methoxy-1,4-benzoquinone + S-Adenosyl-L-homocysteine (R08774). Catalysed by demethylmenaquinone methyltransferase / 2-methoxy-6-polyprenyl-1,4-benzoquinol methylase: ubiE.
D-Fructose 6-phosphate <=> D-Fructose 1,6-bisphosphate. ATP + D-Fructose 6-phosphate <=> ADP + D-Fructose 1,6-bisphosphate (R00756, EC 2.7.1.11). Catalysed by ATP-dependent phosphofructokinase / diphosphate-dependent phosphofructokinase: IHQ72_01525.
D-Fructose 1,6-bisphosphate <=> Glycerone phosphate + D-Glyceraldehyde 3-phosphate (R01068, EC 4.1.2.13). Catalysed by fructose-bisphosphate aldolase, class I: IHQ72_06545; fructose-bisphosphate aldolase, class II: IHQ72_13740, IHQ72_30720.
D-Glyceraldehyde 3-phosphate <=> Glycerone phosphate (R01015, EC 5.3.1.1). Catalysed by triosephosphate isomerase (TIM): IHQ72_20765.
D-Glyceraldehyde 3-phosphate <=> 3-Phospho-D-glyceroyl phosphate. D-Glyceraldehyde 3-phosphate + Orthophosphate + NAD+ <=> 3-Phospho-D-glyceroyl phosphate + NADH + H+ (R01061, EC 1.2.1.12). Catalysed by glyceraldehyde 3-phosphate dehydrogenase (phosphorylating): gap (IHQ72_06560).
D-Glyceraldehyde 3-phosphate + D-Fructose 6-phosphate <=> D-Erythrose 4-phosphate + D-Xylulose 5-phosphate. D-Fructose 6-phosphate + D-Glyceraldehyde 3-phosphate <=> D-Erythrose 4-phosphate + D-Xylulose 5-phosphate (R01067, EC 2.2.1.1). Catalysed by transketolase: tkt (IHQ72_06565), tkt (IHQ72_13745).
D-Glyceraldehyde 3-phosphate + Sedoheptulose 7-phosphate <=> D-Xylulose 5-phosphate + D-Ribose 5-phosphate. Sedoheptulose 7-phosphate + D-Glyceraldehyde 3-phosphate <=> D-Ribose 5-phosphate + D-Xylulose 5-phosphate (R01641, EC 2.2.1.1). Catalysed by transketolase: tkt.
D-Ribose 5-phosphate <=> 5-Phospho-alpha-D-ribose 1-diphosphate. ATP + D-Ribose 5-phosphate <=> AMP + 5-Phospho-alpha-D-ribose 1-diphosphate (R01049, EC 2.7.6.1). Catalysed by ribose-phosphate pyrophosphokinase: IHQ72_11920.
D-Ribose 5-phosphate <=> D-Ribulose 5-phosphate (R01056, EC 5.3.1.6). Catalysed by ribose 5-phosphate isomerase A: rpiA (IHQ72_21480).
D-Glyceraldehyde 3-phosphate + Sedoheptulose 7-phosphate <=> D-Erythrose 4-phosphate + D-Fructose 6-phosphate. Sedoheptulose 7-phosphate + D-Glyceraldehyde 3-phosphate <=> D-Erythrose 4-phosphate + D-Fructose 6-phosphate (R08575, EC 2.2.1.2). Catalysed by transaldolase: fsa (IHQ72_05405).
D-Fructose 6-phosphate <=> D-Fructose 1,6-bisphosphate. D-Fructose 1,6-bisphosphate + H2O <=> D-Fructose 6-phosphate + Orthophosphate (R00762, EC 3.1.3.11). Catalysed by fructose-1,6-bisphosphatase I: IHQ72_13755; fructose-1,6-bisphosphatase II / sedoheptulose-1,7-bisphosphatase: glpX (IHQ72_19605).
D-Fructose 6-phosphate <=> D-Fructose 1,6-bisphosphate. Diphosphate + D-Fructose 6-phosphate <=> Orthophosphate + D-Fructose 1,6-bisphosphate (R00764, EC 2.7.1.90). Catalysed by ATP-dependent phosphofructokinase / diphosphate-dependent phosphofructokinase: IHQ72_01525.
2-Oxoadipate <=> Glutaryl-CoA. 2-Oxoadipate + CoA + NAD+ <=> Glutaryl-CoA + CO2 + NADH + H+ (R01933, EC 1.2.1.-). Catalysed by dihydrolipoyl dehydrogenase: lpdA, IHQ72_04495; 2-oxoglutarate dehydrogenase E2 component (dihydrolipoamide succinyltransferase): odhB.
Glutaryl-CoA <=> Crotonoyl-CoA. Glutaryl-CoA + Electron-transferring flavoprotein <=> Crotonoyl-CoA + Reduced electron-transferring flavoprotein + CO2 (R02488, EC 1.3.8.6). Catalysed by glutaryl-CoA dehydrogenase: IHQ72_10535.
Indole <=> L-Tryptophan. L-Serine + Indole <=> L-Tryptophan + H2O (R00674, EC 4.2.1.20). Catalysed by tryptophan synthase alpha chain: IHQ72_01720; tryptophan synthase beta chain: trpB.
L-Arginine <=> Urea + L-Ornithine. L-Arginine + H2O <=> L-Ornithine + Urea (R00551, EC 3.5.3.1). Catalysed by arginase: IHQ72_01845, IHQ72_12545, IHQ72_12630, IHQ72_31275.
Urea-1-carboxylate <=> CO2. Urea-1-carboxylate + H2O <=> 2 CO2 + 2 Ammonia (R00005, EC 3.5.1.54). Catalysed by allophanate hydrolase: atzF (IHQ72_30975).
L-Arginine <=> L-Citrulline. L-Arginine + H2O <=> L-Citrulline + Ammonia (R00552, EC 3.5.3.6). Catalysed by arginine deiminase: IHQ72_33825.
Agmatine <=> Putrescine. Agmatine + H2O <=> Putrescine + Urea (R01157, EC 3.5.3.11). Catalysed by agmatinase: speB (IHQ72_23865), IHQ72_30915.
Propanoyl-CoA <=> (S)-Methylmalonyl-CoA. ATP + Propanoyl-CoA + HCO3- <=> ADP + Orthophosphate + (S)-Methylmalonyl-CoA (R01859, EC 6.4.1.3). Catalysed by propionyl-CoA carboxylase alpha subunit: IHQ72_19765; propionyl-CoA carboxylase beta subunit: IHQ72_22295.
Prephenate <=> 3-(4-Hydroxyphenyl)pyruvate. Prephenate + NAD+ <=> 3-(4-Hydroxyphenyl)pyruvate + CO2 + NADH + H+ (R01728, EC 1.3.1.12). Catalysed by cyclohexadieny/prephenate dehydrogenase: IHQ72_07330.
Isocitrate <=> Oxalosuccinate. Isocitrate + NADP+ <=> Oxalosuccinate + NADPH + H+ (R01899, EC 1.1.1.42). Catalysed by isocitrate dehydrogenase: IHQ72_23530.
Oxalosuccinate <=> 2-Oxoglutarate. Oxalosuccinate <=> 2-Oxoglutarate + CO2 (R00268, EC 1.1.1.42). Catalysed by isocitrate dehydrogenase: IHQ72_23530.
(S)-Malate <=> Fumarate. (S)-Malate <=> Fumarate + H2O (R01082, EC 4.2.1.2). Catalysed by fumarate hydratase, class II: fumC (IHQ72_25310).
D-Glucose 1-phosphate <=> alpha-D-Glucose 6-phosphate (R00959, EC 5.4.2.2). Catalysed by phosphoglucomutase: IHQ72_28550; phosphomannomutase / phosphoglucomutase: IHQ72_26695.
alpha-D-Glucose 6-phosphate <=> beta-D-Glucose 6-phosphate (R02739, EC 5.3.1.9). Catalysed by glucose-6-phosphate isomerase: pgi (IHQ72_00455); glucose-6-phosphate isomerase, archaeal: IHQ72_14020.
beta-D-Glucose 6-phosphate <=> D-Glucono-1,5-lactone 6-phosphate. beta-D-Glucose 6-phosphate + NADP+ <=> D-Glucono-1,5-lactone 6-phosphate + NADPH + H+ (R02736, EC 1.1.1.363, 1.1.1.49). Catalysed by glucose-6-phosphate 1-dehydrogenase: zwf (IHQ72_04775), zwf (IHQ72_08515).
D-Glucono-1,5-lactone 6-phosphate <=> 6-Phospho-D-gluconate. D-Glucono-1,5-lactone 6-phosphate + H2O <=> 6-Phospho-D-gluconate (R02035, EC 3.1.1.31). Catalysed by 6-phosphogluconolactonase: pgl (IHQ72_08510); 6-phosphogluconolactonase: IHQ72_31040.
6-Phospho-D-gluconate <=> D-Ribulose 5-phosphate. 6-Phospho-D-gluconate + NADP+ <=> D-Ribulose 5-phosphate + CO2 + NADPH + H+ (R01528, EC 1.1.1.44). Catalysed by 6-phosphogluconate dehydrogenase: gnd (IHQ72_04780), gndA (IHQ72_09240).
6-Phospho-D-gluconate <=> D-Ribulose 5-phosphate. 6-Phospho-D-gluconate + NAD+ <=> D-Ribulose 5-phosphate + CO2 + NADH + H+ (R10221, EC 1.1.1.343). Catalysed by 6-phosphogluconate dehydrogenase: gnd, gndA.
beta-D-Glucose 6-phosphate <=> D-Glucono-1,5-lactone 6-phosphate. beta-D-Glucose 6-phosphate + NAD+ <=> D-Glucono-1,5-lactone 6-phosphate + NADH + H+ (R10907, EC 1.1.1.363). Catalysed by glucose-6-phosphate 1-dehydrogenase: zwf.
alpha-D-Glucose 6-phosphate <=> beta-D-Fructose 6-phosphate (R02740, EC 5.3.1.9). Catalysed by glucose-6-phosphate isomerase: pgi; glucose-6-phosphate isomerase, archaeal: IHQ72_14020.
alpha-D-Glucose 6-phosphate <=> D-Fructose 6-phosphate (R13199, EC 5.3.1.9). Catalysed by glucose-6-phosphate isomerase: pgi; glucose-6-phosphate isomerase, archaeal: IHQ72_14020.
D-Glucose 1-phosphate <=> D-Glucose 6-phosphate (R08639, EC 5.4.2.2). Catalysed by phosphoglucomutase: IHQ72_28550; phosphomannomutase / phosphoglucomutase: IHQ72_26695.
D-Glucose 6-phosphate <=> D-Glucose. ATP + D-Glucose <=> ADP + D-Glucose 6-phosphate (R00299, EC 2.7.1.2). Catalysed by glucokinase: IHQ72_03585; glucokinase: IHQ72_06930.
D-Glucose <=> D-Glucono-1,5-lactone. D-Glucose + Quinone <=> D-Glucono-1,5-lactone + Hydroquinone (R00305, EC 1.1.5.9). Catalysed by glucose dehydrogenase: IHQ72_07990.
D-Glucono-1,5-lactone <=> D-Gluconic acid. D-Glucono-1,5-lactone + H2O <=> D-Gluconic acid (R01519, EC 3.1.1.17). Catalysed by gluconolactonase: IHQ72_04390.
D-Gluconic acid <=> 6-Phospho-D-gluconate. ATP + D-Gluconic acid <=> ADP + 6-Phospho-D-gluconate (R01737, EC 2.7.1.12). Catalysed by gluconokinase: IHQ72_16430.
D-Glucose <=> D-Glucono-1,5-lactone. D-Glucose + Ubiquinone <=> D-Glucono-1,5-lactone + Ubiquinol (R06620, EC 1.1.5.2). Catalysed by quinoprotein glucose dehydrogenase: IHQ72_17045.
D-Glucose 6-phosphate <=> D-Fructose 6-phosphate (R00771, EC 5.3.1.9). Catalysed by glucose-6-phosphate isomerase: pgi; glucose-6-phosphate isomerase, archaeal: IHQ72_14020.
1D-myo-Inositol 3-phosphate <=> myo-Inositol. 1D-myo-Inositol 3-phosphate + H2O <=> myo-Inositol + Orthophosphate (R01187, EC 3.1.3.25). Catalysed by myo-inositol-1(or 4)-monophosphatase: IHQ72_05940, IHQ72_08385, IHQ72_24900.
myo-Inositol <=> 2,4,6/3,5-Pentahydroxycyclohexanone. myo-Inositol + NAD+ <=> 2,4,6/3,5-Pentahydroxycyclohexanone + NADH + H+ (R01183, EC 1.1.1.18). Catalysed by myo-inositol 2-dehydrogenase / D-chiro-inositol 1-dehydrogenase: iolG (IHQ72_01935).
Starch <=> D-Glucose 1-phosphate. Starch + Orthophosphate <=> Amylose + D-Glucose 1-phosphate (R02111, EC 2.4.1.1). Catalysed by glycogen phosphorylase: IHQ72_28570.
L-Homoserine <=> O-Succinyl-L-homoserine. Succinyl-CoA + L-Homoserine <=> CoA + O-Succinyl-L-homoserine (R01777, EC 2.3.1.46). Catalysed by homoserine O-acetyltransferase/O-succinyltransferase: IHQ72_07320.
Succinate <=> Succinyl-CoA. ATP + Succinate + CoA <=> ADP + Orthophosphate + Succinyl-CoA (R00405, EC 6.2.1.5). Catalysed by succinyl-CoA synthetase alpha subunit: sucD (IHQ72_04470); succinyl-CoA synthetase beta subunit: sucC (IHQ72_04455).
Succinate <=> Fumarate. Quinone + Succinate <=> Hydroquinone + Fumarate (R02164, EC 1.3.5.1). Catalysed by succinate dehydrogenase flavoprotein subunit: IHQ72_04585; succinate dehydrogenase iron-sulfur subunit: IHQ72_04590; succinate dehydrogenase cytochrome b subunit: sdhC (IHQ72_04575); succinate dehydrogenase membrane anchor subunit: sdhD (IHQ72_04580).
L-Threonine <=> Glycine. L-Threonine <=> Glycine + Acetaldehyde (R00751, EC 4.1.2.48). Catalysed by threonine aldolase: IHQ72_10225.
L-Threonine <=> 2-Oxobutanoate. L-Threonine <=> 2-Oxobutanoate + Ammonia (R00996, EC 4.3.1.19). Catalysed by threonine dehydratase: IHQ72_03375, IHQ72_07465, eutB, ilvA, IHQ72_26670.
beta-Citronellol <=> (R)-(+)-Citronellal. beta-Citronellol + NAD+ <=> (R)-(+)-Citronellal + NADH + H+ (R10125, EC 1.1.1.-). Catalysed by citronellol/citronellal dehydrogenase: IHQ72_12655.
Fe-coproporphyrin III <=> Coproporphyrin III. Fe-coproporphyrin III + 2 H+ <=> Coproporphyrin III + Fe2+ (R11329, EC 4.99.1.9). Catalysed by protoporphyrin/coproporphyrin ferrochelatase: IHQ72_10275.
Aminofructose 6-phosphate <=> Iminoerythrose 4-phosphate. Aminofructose 6-phosphate + D-Ribose 5-phosphate <=> Iminoerythrose 4-phosphate + Sedoheptulose 7-phosphate (R06590, EC 2.2.1.1). Catalysed by transketolase: tkt.
AMP <=> ADP. ATP + AMP <=> 2 ADP (R00127, EC 2.7.4.3). Catalysed by adenylate kinase: IHQ72_22390.
IMP <=> 1-(5'-Phosphoribosyl)-5-formamido-4-imidazolecarboxamide. IMP + H2O <=> 1-(5'-Phosphoribosyl)-5-formamido-4-imidazolecarboxamide (R01127, EC 3.5.4.10). Catalysed by phosphoribosylaminoimidazolecarboxamide formyltransferase / IMP cyclohydrolase: purH (IHQ72_05310).
IMP <=> Xanthosine 5'-phosphate. IMP + NAD+ + H2O <=> Xanthosine 5'-phosphate + NADH + H+ (R01130, EC 1.1.1.205). Catalysed by IMP dehydrogenase: guaB (IHQ72_24550).
Xanthosine 5'-phosphate <=> Xanthine. Xanthosine 5'-phosphate + Diphosphate <=> Xanthine + 5-Phospho-alpha-D-ribose 1-diphosphate (R02142, EC 2.4.2.22, 2.4.2.8). Catalysed by hypoxanthine phosphoribosyltransferase: hpt (IHQ72_07415); xanthine phosphoribosyltransferase: gpt (IHQ72_23215).
Xanthosine 5'-phosphate <=> Xanthosine. Xanthosine 5'-phosphate + H2O <=> Xanthosine + Orthophosphate (R02719, EC 3.1.3.5). Catalysed by 5'/3'-nucleotidase: surE (IHQ72_19280); 5'-nucleotidase / UDP-sugar diphosphatase: IHQ72_10280.
Xanthosine <=> Xanthine. Xanthosine + Orthophosphate <=> Xanthine + alpha-D-Ribose 1-phosphate (R02297, EC 2.4.2.1). Catalysed by purine-nucleoside phosphorylase: IHQ72_09780; purine-nucleoside phosphorylase: IHQ72_20205.
Sulfate <=> Adenylyl sulfate. ATP + Sulfate <=> Diphosphate + Adenylyl sulfate (R00529, EC 2.7.7.4). Catalysed by bifunctional enzyme CysN/CysC: cysN (IHQ72_28615), cysN (IHQ72_34465); sulfate adenylyltransferase subunit 2: cysD (IHQ72_28620), cysD (IHQ72_34460).
L-Asparagine <=> L-Aspartate. ATP + L-Aspartate + L-Glutamine + H2O <=> AMP + Diphosphate + L-Asparagine + L-Glutamate (R00578, EC 6.3.5.4). Catalysed by asparagine synthase (glutamine-hydrolysing): asnB (IHQ72_14135), asnB (IHQ72_23700).
N-Acetylornithine <=> L-Ornithine. N-Acetylornithine + H2O <=> Acetate + L-Ornithine (R00669, EC 3.5.1.16). Catalysed by acetylornithine deacetylase: argE (IHQ72_21085).
(S)-Lactate <=> Pyruvate. (S)-Lactate + NAD+ <=> Pyruvate + NADH + H+ (R00703, EC 1.1.1.27). Catalysed by L-lactate dehydrogenase: IHQ72_19560.
Ethanol <=> Acetaldehyde. Ethanol + NAD+ <=> Acetaldehyde + NADH + H+ (R00754, EC 1.1.1.1). Catalysed by S-(hydroxymethyl)glutathione dehydrogenase / alcohol dehydrogenase: IHQ72_19760; alcohol dehydrogenase, propanol-preferring: IHQ72_18565.
5-Phosphoribosylamine <=> 5-Phospho-alpha-D-ribose 1-diphosphate. 5-Phosphoribosylamine + Diphosphate + L-Glutamate <=> L-Glutamine + 5-Phospho-alpha-D-ribose 1-diphosphate + H2O (R01072, EC 2.4.2.14). Catalysed by amidophosphoribosyltransferase: IHQ72_25895.
L-Leucine <=> 4-Methyl-2-oxopentanoate. L-Leucine + H2O + NAD+ <=> 4-Methyl-2-oxopentanoate + Ammonia + NADH + H+ (R01088, EC 1.4.1.9). Catalysed by leucine dehydrogenase: IHQ72_13465.
L-Leucine <=> 4-Methyl-2-oxopentanoate. L-Leucine + 2-Oxoglutarate <=> 4-Methyl-2-oxopentanoate + L-Glutamate (R01090, EC 2.6.1.42). Catalysed by branched-chain amino acid aminotransferase: IHQ72_11990, IHQ72_26590.
Butanoyl-CoA <=> Crotonoyl-CoA. Butanoyl-CoA + FAD <=> FADH2 + Crotonoyl-CoA (R01175, EC 1.3.8.7). Catalysed by acyl-CoA dehydrogenase: IHQ72_01590, IHQ72_31170.
alpha-D-Glucose <=> beta-D-Glucose (R01602, EC 5.1.3.3). Catalysed by aldose 1-epimerase: IHQ72_18295, IHQ72_20100.
beta-D-Glucose <=> beta-D-Glucose 6-phosphate. ATP + beta-D-Glucose <=> ADP + beta-D-Glucose 6-phosphate (R01600, EC 2.7.1.2). Catalysed by glucokinase: IHQ72_03585; glucokinase: IHQ72_06930.
beta-D-Glucose <=> beta-D-Glucose 6-phosphate. Polyphosphate + beta-D-Glucose <=> Polyphosphate + beta-D-Glucose 6-phosphate (R02187, EC 2.7.1.63). Catalysed by polyphosphate glucokinase: IHQ72_04770.
Apo-[acyl-carrier protein] <=> Acyl-carrier protein. CoA + Apo-[acyl-carrier protein] <=> Adenosine 3',5'-bisphosphate + Acyl-carrier protein (R01625, EC 2.7.8.7). Catalysed by holo-[acyl-carrier protein] synthase: IHQ72_26160.
alpha-D-Glucose <=> alpha-D-Glucose 6-phosphate. ATP + alpha-D-Glucose <=> ADP + alpha-D-Glucose 6-phosphate (R01786, EC 2.7.1.2). Catalysed by glucokinase: IHQ72_03585; glucokinase: IHQ72_06930.
(S)-3-Hydroxybutanoyl-CoA <=> Acetoacetyl-CoA. (S)-3-Hydroxybutanoyl-CoA + NAD+ <=> Acetoacetyl-CoA + NADH + H+ (R01975, EC 1.1.1.35). Catalysed by 3-hydroxyacyl-CoA dehydrogenase / enoyl-CoA hydratase / 3-hydroxybutyryl-CoA epimerase: IHQ72_35265.
alpha-D-Glucose <=> alpha-D-Glucose 6-phosphate. Polyphosphate + alpha-D-Glucose <=> Polyphosphate + alpha-D-Glucose 6-phosphate (R02189, EC 2.7.1.63). Catalysed by polyphosphate glucokinase: IHQ72_04770.
N-Acetylornithine <=> N-Acetyl-L-glutamate 5-semialdehyde. N-Acetylornithine + 2-Oxoglutarate <=> N-Acetyl-L-glutamate 5-semialdehyde + L-Glutamate (R02283, EC 2.6.1.11). Catalysed by acetylornithine/N-succinyldiaminopimelate aminotransferase: IHQ72_35195.
(R,R)-Butane-2,3-diol <=> (R)-Acetoin. (R,R)-Butane-2,3-diol + NAD+ <=> (R)-Acetoin + NADH + H+ (R02946, EC 1.1.1.4). Catalysed by meso-butanediol dehydrogenase / (S,S)-butanediol dehydrogenase / diacetyl reductase: IHQ72_30395.
(S)-3-Hydroxybutanoyl-CoA <=> Crotonoyl-CoA. (S)-3-Hydroxybutanoyl-CoA <=> Crotonoyl-CoA + H2O (R03026, EC 4.2.1.150, 4.2.1.17). Catalysed by enoyl-CoA hydratase: IHQ72_35435; short-chain-enoyl-CoA hydratase: IHQ72_10155; 3-hydroxyacyl-CoA dehydrogenase / enoyl-CoA hydratase / 3-hydroxybutyryl-CoA epimerase: IHQ72_35265.
(S)-2-Methylbutanoyl-CoA <=> 2-Methylbut-2-enoyl-CoA. (S)-2-Methylbutanoyl-CoA + Acceptor <=> 2-Methylbut-2-enoyl-CoA + Reduced acceptor (R03172, EC 1.3.8.7). Catalysed by acyl-CoA dehydrogenase: IHQ72_01590, IHQ72_31170.
Links (S)-2-Methylbutanoyl-CoA and CoA. (S)-2-Methylbutanoyl-CoA + Enzyme N6-(dihydrolipoyl)lysine <=> CoA + [Dihydrolipoyllysine-residue (2-methylpropanoyl)transferase] S-(2-methylbutanoyl)dihydrolipoyllysine (R03174, EC 2.3.1.168). Catalysed by 2-oxoisovalerate dehydrogenase E2 component (dihydrolipoyl transacylase): IHQ72_03995.
(S,S)-Butane-2,3-diol <=> (S)-Acetoin. (S,S)-Butane-2,3-diol + NAD+ <=> (S)-Acetoin + NADH + H+ (R03707, EC 1.1.1.76). Catalysed by meso-butanediol dehydrogenase / (S,S)-butanediol dehydrogenase / diacetyl reductase: IHQ72_30395; meso-butanediol dehydrogenase / (S,S)-butanediol dehydrogenase / diacetyl reductase: IHQ72_08930.
5-Phosphoribosylamine <=> 5'-Phosphoribosylglycinamide. ATP + 5-Phosphoribosylamine + Glycine <=> ADP + Orthophosphate + 5'-Phosphoribosylglycinamide (R04144, EC 6.3.4.13). Catalysed by phosphoribosylamine---glycine ligase: purD (IHQ72_29820).
5'-Phosphoribosylglycinamide <=> 5'-Phosphoribosyl-N-formylglycinamide. 10-Formyltetrahydrofolate + 5'-Phosphoribosylglycinamide <=> Tetrahydrofolate + 5'-Phosphoribosyl-N-formylglycinamide (R04325, EC 2.1.2.2). Catalysed by phosphoribosylglycinamide formyltransferase 1: IHQ72_25510.
5'-Phosphoribosyl-N-formylglycinamide <=> 2-(Formamido)-N1-(5'-phosphoribosyl)acetamidine. ATP + 5'-Phosphoribosyl-N-formylglycinamide + L-Glutamine + H2O <=> ADP + Orthophosphate + 2-(Formamido)-N1-(5'-phosphoribosyl)acetamidine + L-Glutamate (R04463, EC 6.3.5.3). Catalysed by phosphoribosylformylglycinamidine synthase subunit PurS: purS (IHQ72_23410); phosphoribosylformylglycinamidine synthase subunit PurQ / glutaminase: purQ; phosphoribosylformylglycinamidine synthase subunit PurL: purL (IHQ72_23440).
2-(Formamido)-N1-(5'-phosphoribosyl)acetamidine <=> Aminoimidazole ribotide. ATP + 2-(Formamido)-N1-(5'-phosphoribosyl)acetamidine <=> ADP + Orthophosphate + Aminoimidazole ribotide (R04208, EC 6.3.3.1). Catalysed by phosphoribosylformylglycinamidine cyclo-ligase: IHQ72_25505.
Aminoimidazole ribotide <=> 5-Carboxyamino-1-(5-phospho-D-ribosyl)imidazole. ATP + Aminoimidazole ribotide + HCO3- <=> ADP + Orthophosphate + 5-Carboxyamino-1-(5-phospho-D-ribosyl)imidazole (R07404, EC 6.3.4.18). Catalysed by 5-(carboxyamino)imidazole ribonucleotide synthase: IHQ72_06330.
5-Carboxyamino-1-(5-phospho-D-ribosyl)imidazole <=> 1-(5-Phospho-D-ribosyl)-5-amino-4-imidazolecarboxylate (R07405, EC 5.4.99.18). Catalysed by 5-(carboxyamino)imidazole ribonucleotide mutase: purE (IHQ72_06335).
1-(5-Phospho-D-ribosyl)-5-amino-4-imidazolecarboxylate <=> 1-(5'-Phosphoribosyl)-5-amino-4-(N-succinocarboxamide)-imidazole. ATP + 1-(5-Phospho-D-ribosyl)-5-amino-4-imidazolecarboxylate + L-Aspartate <=> ADP + Orthophosphate + 1-(5'-Phosphoribosyl)-5-amino-4-(N-succinocarboxamide)-imidazole (R04591, EC 6.3.2.6). Catalysed by phosphoribosylaminoimidazole-succinocarboxamide synthase: IHQ72_23405.
1-(5'-Phosphoribosyl)-5-amino-4-(N-succinocarboxamide)-imidazole <=> 1-(5'-Phosphoribosyl)-5-amino-4-imidazolecarboxamide. 1-(5'-Phosphoribosyl)-5-amino-4-(N-succinocarboxamide)-imidazole <=> Fumarate + 1-(5'-Phosphoribosyl)-5-amino-4-imidazolecarboxamide (R04559, EC 4.3.2.2). Catalysed by adenylosuccinate lyase: IHQ72_23380.
1-(5'-Phosphoribosyl)-5-amino-4-imidazolecarboxamide <=> 1-(5'-Phosphoribosyl)-5-formamido-4-imidazolecarboxamide. 10-Formyltetrahydrofolate + 1-(5'-Phosphoribosyl)-5-amino-4-imidazolecarboxamide <=> Tetrahydrofolate + 1-(5'-Phosphoribosyl)-5-formamido-4-imidazolecarboxamide (R04560, EC 2.1.2.3). Catalysed by phosphoribosylaminoimidazolecarboxamide formyltransferase / IMP cyclohydrolase: purH.
(2S,3S)-3-Hydroxy-2-methylbutanoyl-CoA <=> 2-Methylacetoacetyl-CoA. (2S,3S)-3-Hydroxy-2-methylbutanoyl-CoA + NAD+ <=> 2-Methylacetoacetyl-CoA + NADH + H+ (R04203, EC 1.1.1.35). Catalysed by 3-hydroxyacyl-CoA dehydrogenase / enoyl-CoA hydratase / 3-hydroxybutyryl-CoA epimerase: IHQ72_35265.
(2S,3S)-3-Hydroxy-2-methylbutanoyl-CoA <=> 2-Methylbut-2-enoyl-CoA. (2S,3S)-3-Hydroxy-2-methylbutanoyl-CoA <=> 2-Methylbut-2-enoyl-CoA + H2O (R04204, EC 4.2.1.17). Catalysed by enoyl-CoA hydratase: IHQ72_35435; 3-hydroxyacyl-CoA dehydrogenase / enoyl-CoA hydratase / 3-hydroxybutyryl-CoA epimerase: IHQ72_35265.
2-Octaprenyl-6-methoxy-1,4-benzoquinone <=> 2-Octaprenyl-3-methyl-6-methoxy-1,4-benzoquinone. 2-Octaprenyl-6-methoxy-1,4-benzoquinone + S-Adenosyl-L-methionine <=> 2-Octaprenyl-3-methyl-6-methoxy-1,4-benzoquinone + S-Adenosyl-L-homocysteine (R04990). Catalysed by demethylmenaquinone methyltransferase / 2-methoxy-6-polyprenyl-1,4-benzoquinol methylase: ubiE.
2-Octaprenyl-3-methyl-5-hydroxy-6-methoxy-1,4-benzoquinone <=> Ubiquinone-8. 2-Octaprenyl-3-methyl-5-hydroxy-6-methoxy-1,4-benzoquinone + S-Adenosyl-L-methionine <=> Ubiquinone-8 + S-Adenosyl-L-homocysteine (R05614, EC 2.1.1.64). Catalysed by 2-polyprenyl-6-hydroxyphenyl methylase / 3-demethylubiquinone-9 3-methyltransferase: ubiG.
meso-2,3-Butanediol <=> (R)-Acetoin. meso-2,3-Butanediol + NAD+ <=> (R)-Acetoin + NADH + H+ (R10505, EC 1.1.1.-). Catalysed by meso-butanediol dehydrogenase / (S,S)-butanediol dehydrogenase / diacetyl reductase: IHQ72_30395; meso-butanediol dehydrogenase / (S,S)-butanediol dehydrogenase / diacetyl reductase: IHQ72_08930.
UDP-glucose <=> D-Glucose 1-phosphate. UTP + D-Glucose 1-phosphate <=> Diphosphate + UDP-glucose (R00289, EC 2.7.7.9). Catalysed by UTP--glucose-1-phosphate uridylyltransferase: IHQ72_00900, galU (IHQ72_10250).
D-Fructose <=> D-Fructose 6-phosphate. ATP + D-Fructose <=> ADP + D-Fructose 6-phosphate (R00760, EC 2.7.1.4). Catalysed by fructokinase: IHQ72_28600.
Sucrose <=> D-Fructose. Sucrose + H2O <=> D-Fructose + D-Glucose (R00801, EC 3.2.1.20, 3.2.1.26). Catalysed by alpha-glucosidase: IHQ72_01470, IHQ72_28540; beta-fructofuranosidase: IHQ72_17655.
UDP-glucose <=> alpha,alpha'-Trehalose 6-phosphate. UDP-glucose + alpha-D-Glucose 6-phosphate <=> UDP + alpha,alpha'-Trehalose 6-phosphate (R02737, EC 2.4.1.15). Catalysed by trehalose 6-phosphate synthase: IHQ72_20815, IHQ72_32695.
(S)-3-Methyl-2-oxopentanoic acid + Enzyme N6-(lipoyl)lysine <=> [Dihydrolipoyllysine-residue (2-methylpropanoyl)transferase] S-(2-methylbutanoyl)dihydrolipoyllysine + CO2 (R04225, EC 1.2.4.4). Catalysed by 2-oxoisovalerate dehydrogenase E1 component subunit alpha: IHQ72_03985; 2-oxoisovalerate dehydrogenase E1 component subunit beta: IHQ72_03990.
Prephytoene diphosphate <=> all-trans-Phytoene + Diphosphate (R07270, EC 2.5.1.32). Catalysed by 15-cis-phytoene synthase: IHQ72_19315.
Enzyme N6-(dihydrolipoyl)lysine + NAD+ <=> Enzyme N6-(lipoyl)lysine + NADH + H+ (R07618, EC 1.8.1.4). Catalysed by dihydrolipoyl dehydrogenase: lpdA, IHQ72_04495.

Other genes on the map:
IHQ72_28815: pyruvate, phosphate dikinase [K01006; EC 2.7.9.1]
plsX (IHQ72_24260): phosphate acyltransferase PlsX [K03621; EC 2.3.1.274]
IHQ72_28455: hypothetical protein [K24108; EC 6.3.2.-]

Modules complete in this genome:
Valine/isoleucine biosynthesis, pyruvate => valine / 2-oxobutanoate => isoleucine (M00019)
Cysteine biosynthesis, serine => cysteine (M00021)
Tryptophan biosynthesis, chorismate => tryptophan (M00023)
C10-C20 isoprenoid biosynthesis, bacteria (M00364)
Histidine biosynthesis, PRPP => histidine (M00026)
Glyoxylate cycle (M00012)
Threonine biosynthesis, aspartate => homoserine => threonine (M00018)
Leucine biosynthesis, 2-oxoisovalerate => 2-oxoisocaproate (M00432)
